(lab-llav2C)-(iNF517_v2_cobra).seqplus (SystemsBioinformatics/cbmpy-metadraft-templates): Alternate Carbon Metabolism
Organism: an organism or community that the file does not name
6 reactions and 11 genes.

1. Dihydroxyacetone phosphotransferase (DHAPT), EC 2.7.1.121
   Dihydroxyacetone + Phosphoenolpyruvate => Dihydroxyacetone phosphate + Pyruvate  (cytoplasm)
   Genes: LLMG_RS01355 and LLMG_RS00675 and LLMG_RS01350 and LLMG_RS01335 and LLMG_RS00670

2. Deoxyribose-phosphate aldolase (DRPA), EC 4.1.2.4
   2-Deoxy-D-ribose 5-phosphate => Glyceraldehyde 3-phosphate + Acetaldehyde  (cytoplasm)
   Genes: LLMG_RS05390

3. B-galactosidase (LACZ), EC 3.2.1.108, 3.2.1.23
   H2O + Lactose => D-Glucose + D-Galactose  (cytoplasm)
   Genes: LLMG_RS07350

4. Arbutin 6-phosphate glucohydrolase (AB6PGH), EC 3.2.1.86
   Arbutin 6-phosphate + H2O => Hydroquinone + D-Glucose 6-phosphate  (cytoplasm)
   Genes: LLMG_RS07345 or LLMG_RS02245

5. Mannitol-1-phosphate 5-dehydrogenase (M1PD), EC 1.1.1.17
   NAD+ + D-Mannitol 1-phosphate <=> D-Fructose 6-phosphate + NADH + H+  (cytoplasm)
   Genes: LLMG_RS00155

6. Ribokinase (RBK), EC 2.7.1.15
   ATP + D-Ribose => ADP + Alpha-D-Ribose 5-phosphate + H+  (cytoplasm)
   Genes: LLMG_RS04050

Genes: LLMG_RS01355, LLMG_RS00675, LLMG_RS01350, LLMG_RS01335, LLMG_RS00670, LLMG_RS05390, LLMG_RS07350, LLMG_RS07345, LLMG_RS02245, LLMG_RS00155, LLMG_RS04050